One subsystem of Universal-model-MNXref-all (YunliEricHsieh/IMIC), a genome-scale metabolic model of an organism or community that the file does not name: 9438 reactions (part 35 of 38).
The model file names no subsystems; reactions are grouped by the subsystem or pathway that their identifiers have in BiGG, VMH, KEGG or MetaCyc, so a group may be only a fragment of its pathway.

8470. MNXR99840_e
   (alpha-D-Glucosyl)-(alpha-D-mannosyl)8-beta-D-mannosyl-diacetylchitobiosyl-L-asparagine (protein) [cytosol] ⇌ (alpha-D-Glucosyl)-(alpha-D-mannosyl)8-beta-D-mannosyl-diacetylchitobiosyl-L-asparagine (protein) [extracellular space]

8471. MNXR99851_e
   (alpha-D-Glucosyl)2-(alpha-D-mannosyl)8-beta-D-mannosyl-diacetylchitobiosyl-L-asparagine (protein) [cytosol] ⇌ (alpha-D-Glucosyl)2-(alpha-D-mannosyl)8-beta-D-mannosyl-diacetylchitobiosyl-L-asparagine (protein) [extracellular space]

8472. MNXR99853_e
   (alpha-D-Glucosyl)3-(alpha-D-mannosyl)8-beta-D-mannosyl-diacetylchitobiosyl-L-asparagine (protein) [cytosol] ⇌ (alpha-D-Glucosyl)3-(alpha-D-mannosyl)8-beta-D-mannosyl-diacetylchitobiosyl-L-asparagine (protein) [extracellular space]

8473. MNXR99873_e
   H(+) [cytosol] + sn-glycerol 3-phosphocholine [cytosol] + ADP [cytosol] + phosphate [cytosol] ⇌ ATP [cytosol] + H2O [cytosol] + sn-glycerol 3-phosphocholine [extracellular space]

8474. MNXR99874_e
   sn-glycerol 3-phosphocholine [cytosol] ⇌ sn-glycerol 3-phosphocholine [extracellular space]

8475. MNXR99885_e
   H(+) [cytosol] + sn-glycero-3-phospho-(1'-rac-glycerol) [cytosol] + ADP [cytosol] + phosphate [cytosol] ⇌ ATP [cytosol] + H2O [cytosol] + sn-glycero-3-phospho-(1'-rac-glycerol) [extracellular space]

8476. MNXR99886_e
   sn-glycero-3-phospho-(1'-rac-glycerol) [cytosol] ⇌ sn-glycero-3-phospho-(1'-rac-glycerol) [extracellular space]

8477. MNXR99887_e
   H(+) [cytosol] + sn-glycero-3-phospho-1D-myo-inositol [cytosol] + ADP [cytosol] + phosphate [cytosol] ⇌ ATP [cytosol] + H2O [cytosol] + sn-glycero-3-phospho-1D-myo-inositol [extracellular space]

8478. MNXR99888_e
   sn-glycero-3-phospho-1D-myo-inositol [cytosol] ⇌ sn-glycero-3-phospho-1D-myo-inositol [extracellular space]

8479. MNXR99918_e
   G00145 [cytosol] ⇌ G00145 [extracellular space]

8480. MNXR99919_e
   Glucosaminyl-acylphosphatidylinositol [cytosol] ⇌ Glucosaminyl-acylphosphatidylinositol [extracellular space]

8481. MNXR99929_e
   Gal-GlcNAc-Gal globoside (homo sapiens) [cytosol] ⇌ Gal-GlcNAc-Gal globoside (homo sapiens) [extracellular space]

8482. MNXR99930_e
   Gal-GlcNAc-Gal globoside [cytosol] ⇌ Gal-GlcNAc-Gal globoside [extracellular space]

8483. MNXR99958_e
   H(+) [cytosol] + L-galactonate [cytosol] ⇌ H(+) [extracellular space] + L-galactonate [extracellular space]

8484. MNXR99959_e
   L-galactonate [cytosol] ⇌ L-galactonate [extracellular space]

8485. MNXR99966_e
   (Gal)3 (Glc)1 (GlcNAc)1 (LFuc)1 (Cer)1 [cytosol] ⇌ (Gal)3 (Glc)1 (GlcNAc)1 (LFuc)1 (Cer)1 [extracellular space]

8486. MNXR99967_e
   (Gal)3 (Glc)1 (GlcNAc)1 (LFuc)1 (Cer)1 [cytosol] ⇌ (Gal)3 (Glc)1 (GlcNAc)1 (LFuc)1 (Cer)1 [extracellular space]

8487. MNXR99968_e
   (Gal)4 (Glc)1 (GlcNAc)2 (LFuc)1 (Cer)1 [cytosol] ⇌ (Gal)4 (Glc)1 (GlcNAc)2 (LFuc)1 (Cer)1 [extracellular space]

8488. MNXR99969_e
   a neolactoside VI(3)-alpha-Gal,VI(2)-alpha-Fuc-nLc6Cer(d18:1(4E)) [cytosol] ⇌ a neolactoside VI(3)-alpha-Gal,VI(2)-alpha-Fuc-nLc6Cer(d18:1(4E)) [extracellular space]

8489. MNXR99970_e
   (Gal)6 (Glc)1 (GlcNAc)3 (LFuc)2 (Cer)1 [cytosol] ⇌ (Gal)6 (Glc)1 (GlcNAc)3 (LFuc)2 (Cer)1 [extracellular space]

8490. MNXR99971_e
   (Gal)6 (Glc)1 (GlcNAc)3 (LFuc)2 (Cer)1 [cytosol] ⇌ (Gal)6 (Glc)1 (GlcNAc)3 (LFuc)2 (Cer)1 [extracellular space]

8491. MNXR99972_e
   Gal-Gal-Gal-Gal-Gal-Glc-Cer (homo sapiens) [cytosol] ⇌ Gal-Gal-Gal-Gal-Gal-Glc-Cer (homo sapiens) [extracellular space]

8492. MNXR99973_e
   Gal-Gal-Gal-Gal-Gal-Glc-Cer [cytosol] ⇌ Gal-Gal-Gal-Gal-Gal-Glc-Cer [extracellular space]

8493. MNXR99974_e
   beta-D-galactosyl-N-(tetracosanoyl)sphingosine [cytosol] ⇌ beta-D-galactosyl-N-(tetracosanoyl)sphingosine [extracellular space]

8494. MNXR99975_e
   Galactosyl glucosyl ceramide [cytosol] ⇌ Galactosyl glucosyl ceramide [extracellular space]

8495. MNXR100112_e
   (2E,6E,10E)-geranylgeranyl diphosphate [cytosol] ⇌ (2E,6E,10E)-geranylgeranyl diphosphate [extracellular space]

8496. MNXR182516_e
   H(+) [cytosol] + ADP [cytosol] + phosphate [cytosol] + (2E,6E,10E)-geranylgeranyl diphosphate [extracellular space] ⇌ ATP [cytosol] + (2E,6E,10E)-geranylgeranyl diphosphate [cytosol] + H2O [cytosol]

8497. MNXR100314_e
   H(+) [cytosol] + glycine betaine [cytosol] + ADP [cytosol] + phosphate [cytosol] ⇌ ATP [cytosol] + H2O [cytosol] + glycine betaine [extracellular space]

8498. MNXR100315_e
   H(+) [cytosol] + glycine betaine [cytosol] ⇌ H(+) [extracellular space] + glycine betaine [extracellular space]

8499. MNXR100317_e
   glycine betaine [cytosol] ⇌ glycine betaine [extracellular space]

8500. MNXR124046_e
   H(+) [cytosol] + glycine betaine [extracellular space] ⇌ glycine betaine [cytosol] + H(+) [extracellular space]

8501. MNXR100443_e
   glutathione disulfide [cytosol] ⇌ glutathione disulfide [extracellular space]

8502. MNXR100444_e
   H(+) [cytosol] + ADP [cytosol] + phosphate [cytosol] + glutathione disulfide [extracellular space] ⇌ ATP [cytosol] + glutathione disulfide [cytosol] + H2O [cytosol]

8503. MNXR100597_e
   H(+) [cytosol] + heme b [cytosol] + ADP [cytosol] + phosphate [cytosol] ⇌ ATP [cytosol] + H2O [cytosol] + heme b [extracellular space]

8504. MNXR102624_e
   H(+) [cytosol] + ADP [cytosol] + phosphate [cytosol] + heme b [extracellular space] ⇌ heme b [cytosol] + ATP [cytosol] + H2O [cytosol]

8505. MNXR102625_e
   heme b [cytosol] ⇌ heme b [extracellular space]

8506. MNXR100619_e
   all-trans-hexaprenyl diphosphate [cytosol] ⇌ all-trans-hexaprenyl diphosphate [extracellular space]

8507. MNXR182511_e
   H(+) [cytosol] + ADP [cytosol] + phosphate [cytosol] + all-trans-hexaprenyl diphosphate [extracellular space] ⇌ ATP [cytosol] + all-trans-hexaprenyl diphosphate [cytosol] + H2O [cytosol]

8508. MNXR100623_e
   Hg(2+) [cytosol] + H(+) [extracellular space] + ADP [extracellular space] + phosphate [extracellular space] ⇌ Hg(2+) [extracellular space] + ATP [extracellular space] + H2O [extracellular space]

8509. MNXR100624_e
   H(+) [cytosol] + Hg(2+) [extracellular space] ⇌ Hg(2+) [cytosol] + H(+) [extracellular space]

8510. MNXR100625_e
   Hg(2+) [cytosol] ⇌ Hg(2+) [extracellular space]

8511. MNXR100640_e
   2 H(+) [cytosol] + 2 ADP [cytosol] + 2 phosphate [cytosol] + 3 histamine [extracellular space] ⇌ 2 ATP [cytosol] + 3 histamine [cytosol] + 2 H2O [cytosol]

8512. MNXR100641_e
   histamine [cytosol] ⇌ histamine [extracellular space]

8513. MNXR134994_e
   H(+) [cytosol] + histamine [cytosol] ⇌ H(+) [extracellular space] + histamine [extracellular space]

8514. MNXR158225_e
   H(+) [cytosol] + ADP [cytosol] + phosphate [cytosol] + histamine [extracellular space] ⇌ ATP [cytosol] + histamine [cytosol] + H2O [cytosol]

8515. MNXR100689_e
   (5S)-hydroperoxy-(6E,8Z,11Z,14Z)-eicosatetraenoate [cytosol] ⇌ (5S)-hydroperoxy-(6E,8Z,11Z,14Z)-eicosatetraenoate [extracellular space]

8516. MNXR154061_e
   H(+) [cytosol] + ADP [cytosol] + phosphate [cytosol] + (5S)-hydroperoxy-(6E,8Z,11Z,14Z)-eicosatetraenoate [extracellular space] ⇌ ATP [cytosol] + (5S)-hydroperoxy-(6E,8Z,11Z,14Z)-eicosatetraenoate [cytosol] + H2O [cytosol]

8517. MNXR100832_e
   H(+) [cytosol] + (indol-3-yl)acetate [cytosol] ⇌ H(+) [extracellular space] + (indol-3-yl)acetate [extracellular space]

8518. MNXR100833_e
   (indol-3-yl)acetate [cytosol] ⇌ (indol-3-yl)acetate [extracellular space]

8519. MNXR158999_e
   H(+) [cytosol] + (indol-3-yl)acetate [extracellular space] ⇌ (indol-3-yl)acetate [cytosol] + H(+) [extracellular space]

8520. MNXR101044_e
   leukotriene A4 [cytosol] ⇌ leukotriene A4 [extracellular space]

8521. MNXR101075_e
   (9Z,12Z)-octadecadienoate [cytosol] + ATP [extracellular space] + CoA [extracellular space] ⇌ diphosphate [extracellular space] + AMP [extracellular space] + (9Z,12Z)-octadecadienoyl-CoA [extracellular space]

8522. MNXR105455_e
   (9Z,12Z)-octadecadienoyl-CoA [cytosol] ⇌ (9Z,12Z)-octadecadienoyl-CoA [extracellular space]

8523. MNXR106314_e
   H(+) [cytosol] + ADP [cytosol] + phosphate [cytosol] + (9Z,12Z)-octadecadienoyl-CoA [extracellular space] ⇌ ATP [cytosol] + (9Z,12Z)-octadecadienoyl-CoA [cytosol] + H2O [cytosol]

8524. MNXR157253_e
   H(+) [cytosol] + (9Z,12Z)-octadecadienoate [cytosol] + ATP [extracellular space] + CoA [extracellular space] ⇌ H(+) [extracellular space] + diphosphate [extracellular space] + AMP [extracellular space] + (9Z,12Z)-octadecadienoyl-CoA [extracellular space]

8525. MNXR101106_e
   O-linoleyl-L-carnitine [cytosol] ⇌ O-linoleyl-L-carnitine [extracellular space]

8526. MNXR101107_e
   (9Z,12Z)-octadecadienoate [cytosol] ⇌ (9Z,12Z)-octadecadienoate [extracellular space]

8527. MNXR105490_e
   (9Z,12Z)-octadecadienoate [cytosol] + H(+) [extracellular space] + ADP [extracellular space] + phosphate [extracellular space] ⇌ (9Z,12Z)-octadecadienoate [extracellular space] + ATP [extracellular space] + H2O [extracellular space]

8528. MNXR101109_e
   Alpha-linolenyl carnitine [cytosol] ⇌ Alpha-linolenyl carnitine [extracellular space]

8529. MNXR101110_e
   (9Z,12Z,15Z)-octadecatrienoate [cytosol] ⇌ (9Z,12Z,15Z)-octadecatrienoate [extracellular space]

8530. MNXR105493_e
   (9Z,12Z,15Z)-octadecatrienoate [cytosol] + H(+) [extracellular space] + ADP [extracellular space] + phosphate [extracellular space] ⇌ (9Z,12Z,15Z)-octadecatrienoate [extracellular space] + ATP [extracellular space] + H2O [extracellular space]

8531. MNXR101113_e
   gamma-Linolenyl carnitine [cytosol] ⇌ gamma-Linolenyl carnitine [extracellular space]

8532. MNXR101114_e
   (6Z,9Z,12Z)-octadecatrienoate [cytosol] ⇌ (6Z,9Z,12Z)-octadecatrienoate [extracellular space]

8533. MNXR105492_e
   H(+) [cytosol] + ADP [cytosol] + phosphate [cytosol] + (6Z,9Z,12Z)-octadecatrienoate [extracellular space] ⇌ ATP [cytosol] + (6Z,9Z,12Z)-octadecatrienoate [cytosol] + H2O [cytosol]

8534. MNXR101465_e
   2 H(+) [cytosol] + 2 ADP [cytosol] + 2 phosphate [cytosol] + 3 L-Metanephrine [extracellular space] ⇌ 2 ATP [cytosol] + 3 L-Metanephrine [cytosol] + 2 H2O [cytosol]

8535. MNXR101466_e
   H(+) [cytosol] + ADP [cytosol] + phosphate [cytosol] + L-Metanephrine [extracellular space] ⇌ ATP [cytosol] + L-Metanephrine [cytosol] + H2O [cytosol]

8536. MNXR143030_e
   L-Metanephrine [cytosol] ⇌ L-Metanephrine [extracellular space]

8537. MNXR101472_e
   H(+) [cytosol] + D-methionine [cytosol] + ADP [cytosol] + phosphate [cytosol] ⇌ ATP [cytosol] + H2O [cytosol] + D-methionine [extracellular space]

8538. MNXR101473_e
   D-methionine [cytosol] ⇌ D-methionine [extracellular space]

8539. MNXR137054_e
   H(+) [cytosol] + D-methionine [cytosol] ⇌ H(+) [extracellular space] + D-methionine [extracellular space]

8540. MNXR159607_e
   H(+) [cytosol] + D-methionine [extracellular space] ⇌ D-methionine [cytosol] + H(+) [extracellular space]

8541. MNXR101582_e
   minocycline [cytosol] ⇌ minocycline [extracellular space]

8542. MNXR167035_e
   H(+) [cytosol] + minocycline [extracellular space] ⇌ minocycline [cytosol] + H(+) [extracellular space]

8543. MNXR101689_e
   H(+) [cytosol] + ADP [cytosol] + molybdate [cytosol] + phosphate [cytosol] ⇌ ATP [cytosol] + H2O [cytosol] + molybdate [extracellular space]

8544. MNXR101690_e
   molybdate [cytosol] ⇌ molybdate [extracellular space]

8545. MNXR159711_e
   H(+) [cytosol] + ADP [cytosol] + phosphate [cytosol] + molybdate [extracellular space] ⇌ ATP [cytosol] + molybdate [cytosol] + H2O [cytosol]

8546. MNXR102002_e
   2 H(+) [cytosol] + 2 ADP [cytosol] + 2 phosphate [cytosol] + 3 L-Normetanephrine [extracellular space] ⇌ 2 ATP [cytosol] + 3 L-Normetanephrine [cytosol] + 2 H2O [cytosol]

8547. MNXR143046_e
   L-Normetanephrine [cytosol] ⇌ L-Normetanephrine [extracellular space]

8548. MNXR102008_e
   novobiocin [cytosol] ⇌ novobiocin [extracellular space]

8549. MNXR167037_e
   H(+) [cytosol] + novobiocin [extracellular space] ⇌ novobiocin [cytosol] + H(+) [extracellular space]

8550. MNXR102111_e
   Undecaprenyl diphosphate galactose-rhamnose-mannose-abequose-acetyl [cytosol] ⇌ Undecaprenyl diphosphate galactose-rhamnose-mannose-abequose-acetyl [extracellular space]

8551. MNXR102112_e
   H(+) [cytosol] + Undecaprenyl diphosphate galactose-rhamnose-mannose-abequose-acetyl [extracellular space] ⇌ Undecaprenyl diphosphate galactose-rhamnose-mannose-abequose-acetyl [cytosol] + H(+) [extracellular space]

8552. MNXR102401_e
   H(+) [cytosol] + ADP [cytosol] + phosphatidylcholine(1+) [cytosol] + phosphate [cytosol] ⇌ ATP [cytosol] + H2O [cytosol] + phosphatidylcholine(1+) [extracellular space]

8553. MNXR102409_e
   phosphatidylcholine(1+) [cytosol] ⇌ phosphatidylcholine(1+) [extracellular space]

8554. MNXR102419_e
   H(+) [cytosol] + ADP [cytosol] + phosphate [cytosol] + phosphatidylcholine(1+) [extracellular space] ⇌ ATP [cytosol] + phosphatidylcholine(1+) [cytosol] + H2O [cytosol]

8555. MNXR102402_e
   H(+) [cytosol] + ADP [cytosol] + Phosphatidylcholine [cytosol] + phosphate [cytosol] ⇌ ATP [cytosol] + H2O [cytosol] + Phosphatidylcholine [extracellular space]

8556. MNXR102406_e
   Phosphatidylcholine [cytosol] ⇌ Phosphatidylcholine [extracellular space]

8557. MNXR102420_e
   H(+) [cytosol] + ADP [cytosol] + phosphate [cytosol] + Phosphatidylcholine [extracellular space] ⇌ ATP [cytosol] + Phosphatidylcholine [cytosol] + H2O [cytosol]

8558. MNXR102462_e
   2-phenylethylamine [cytosol] ⇌ 2-phenylethylamine [extracellular space]

8559. MNXR137056_e
   H(+) [cytosol] + 2-phenylethylamine [extracellular space] ⇌ 2-phenylethylamine [cytosol] + H(+) [extracellular space]

8560. MNXR160497_e
   H(+) [cytosol] + ADP [cytosol] + 2-phenylethylamine [cytosol] + phosphate [cytosol] ⇌ ATP [cytosol] + H2O [cytosol] + 2-phenylethylamine [extracellular space]

8561. MNXR102626_e
   H(+) [cytosol] + phenol [cytosol] ⇌ H(+) [extracellular space] + phenol [extracellular space]

8562. MNXR102627_e
   phenol [cytosol] ⇌ phenol [extracellular space]

8563. MNXR107877_e
   phenyl hydrogen sulfate [cytosol] + phenol [cytosol] ⇌ phenyl hydrogen sulfate [extracellular space] + phenol [extracellular space]

8564. MNXR107878_e
   phenyl hydrogen sulfate [cytosol] + phenol [extracellular space] ⇌ phenol [cytosol] + phenyl hydrogen sulfate [extracellular space]

8565. MNXR103167_e
   pregnenolone [cytosol] ⇌ pregnenolone [extracellular space]

8566. MNXR162324_e
   H(+) [cytosol] + ADP [cytosol] + phosphate [cytosol] + pregnenolone [extracellular space] ⇌ ATP [cytosol] + pregnenolone [cytosol] + H2O [cytosol]

8567. MNXR103185_e
   2,6,10,14-tetramethylpentadecanoate [cytosol] ⇌ 2,6,10,14-tetramethylpentadecanoate [extracellular space]

8568. MNXR162325_e
   H(+) [cytosol] + ADP [cytosol] + phosphate [cytosol] + 2,6,10,14-tetramethylpentadecanoate [extracellular space] ⇌ ATP [cytosol] + 2,6,10,14-tetramethylpentadecanoate [cytosol] + H2O [cytosol]

8569. MNXR103200_e
   H(+) [cytosol] + ADP [cytosol] + phosphate [cytosol] + prostaglandin E1 [extracellular space] ⇌ ATP [cytosol] + prostaglandin E1 [cytosol] + H2O [cytosol]

8570. MNXR106247_e
   prostaglandin E1 [cytosol] ⇌ prostaglandin E1 [extracellular space]

8571. MNXR103202_e
   prostaglandin E2 [cytosol] ⇌ prostaglandin E2 [extracellular space]

8572. MNXR103203_e
   H(+) [cytosol] + ADP [cytosol] + phosphate [cytosol] + prostaglandin E2 [extracellular space] ⇌ ATP [cytosol] + prostaglandin E2 [cytosol] + H2O [cytosol]

8573. MNXR103248_e
   H(+) [cytosol] + ADP [cytosol] + Phosphatidylserine [cytosol] + phosphate [cytosol] ⇌ ATP [cytosol] + H2O [cytosol] + Phosphatidylserine [extracellular space]

8574. MNXR103250_e
   H(+) [cytosol] + ADP [cytosol] + phosphate [cytosol] + Phosphatidylserine [extracellular space] ⇌ ATP [cytosol] + Phosphatidylserine [cytosol] + H2O [cytosol]

8575. MNXR146169_e
   Phosphatidylserine [cytosol] ⇌ Phosphatidylserine [extracellular space]

8576. MNXR104014_e
   rifampicin [cytosol] ⇌ rifampicin [extracellular space]

8577. MNXR167043_e
   H(+) [cytosol] + rifampicin [extracellular space] ⇌ rifampicin [cytosol] + H(+) [extracellular space]

8578. MNXR104030_e
   H(+) [cytosol] + riboflavin [cytosol] ⇌ H(+) [extracellular space] + riboflavin [extracellular space]

8579. MNXR104031_e
   H(+) [cytosol] + riboflavin [cytosol] + ADP [cytosol] + phosphate [cytosol] ⇌ ATP [cytosol] + H2O [cytosol] + riboflavin [extracellular space]

8580. MNXR104032_e
   H(+) [cytosol] + ADP [cytosol] + phosphate [cytosol] + riboflavin [extracellular space] ⇌ riboflavin [cytosol] + ATP [cytosol] + H2O [cytosol]

8581. MNXR104033_e
   riboflavin [cytosol] ⇌ riboflavin [extracellular space]

8582. MNXR104488_e
   Sphingomyelin (homo sapiens) [cytosol] ⇌ Sphingomyelin (homo sapiens) [extracellular space]

8583. MNXR162753_e
   H(+) [cytosol] + ADP [cytosol] + phosphate [cytosol] + Sphingomyelin (homo sapiens) [extracellular space] ⇌ ATP [cytosol] + Sphingomyelin (homo sapiens) [cytosol] + H2O [cytosol]

8584. MNXR162754_e
   H(+) [cytosol] + ADP [cytosol] + Sphingomyelin (homo sapiens) [cytosol] + phosphate [cytosol] ⇌ ATP [cytosol] + H2O [cytosol] + Sphingomyelin (homo sapiens) [extracellular space]

8585. MNXR104494_e
   H(+) [cytosol] + spermidine [cytosol] + ADP [cytosol] + phosphate [cytosol] ⇌ ATP [cytosol] + H2O [cytosol] + spermidine [extracellular space]

8586. MNXR104495_e
   spermidine [cytosol] ⇌ spermidine [extracellular space]

8587. MNXR104496_e
   H(+) [cytosol] + spermidine [cytosol] ⇌ H(+) [extracellular space] + spermidine [extracellular space]

8588. MNXR104497_e
   H(+) [cytosol] + spermidine [extracellular space] ⇌ spermidine [cytosol] + H(+) [extracellular space]

8589. MNXR136013_e
   spermidine [cytosol] + H2O [cytosol] + ubiquinone-6 [extracellular space] ⇌ propane-1,3-diamine [cytosol] + 4-aminobutanal [cytosol] + ubiquinol-6 [extracellular space]

8590. MNXR153787_e
   H(+) [cytosol] + propane-1,3-diamine [cytosol] + ADP [cytosol] + phosphate [cytosol] ⇌ ATP [cytosol] + H2O [cytosol] + propane-1,3-diamine [extracellular space]

8591. MNXR142499_e
   ubiquinone-9 [cytosol] + spermidine [extracellular space] ⇌ ubiquinol-6 [cytosol] + propane-1,3-diamine [extracellular space]

8592. MNXR156291_e
   propane-1,3-diamine [cytosol] ⇌ propane-1,3-diamine [extracellular space]

8593. MNXR94992_e
   4-aminobutanal [cytosol] ⇌ 4-aminobutanal [extracellular space]

8594. MNXR137039_e
   spermidine [cytosol] + ADP [cytosol] + phosphate [cytosol] ⇌ ATP [cytosol] + spermine [extracellular space]

8595. MNXR104501_e
   H(+) [cytosol] + spermine [extracellular space] ⇌ spermine [cytosol] + H(+) [extracellular space]

8596. MNXR104502_e
   spermine [cytosol] ⇌ spermine [extracellular space]

8597. MNXR162759_e
   H(+) [cytosol] + ADP [cytosol] + spermine [cytosol] + phosphate [cytosol] ⇌ ATP [cytosol] + H2O [cytosol] + spermine [extracellular space]

8598. MNXR104604_e
   all-cis-octadeca-6,9,12,15-tetraenoic acid [cytosol] ⇌ all-cis-octadeca-6,9,12,15-tetraenoic acid [extracellular space]

8599. MNXR105489_e
   H(+) [cytosol] + ADP [cytosol] + phosphate [cytosol] + all-cis-octadeca-6,9,12,15-tetraenoic acid [extracellular space] ⇌ ATP [cytosol] + all-cis-octadeca-6,9,12,15-tetraenoic acid [cytosol] + H2O [cytosol]

8600. MNXR104750_e
   Taurochenodeoxycholate [cytosol] ⇌ Taurochenodeoxycholate [extracellular space]

8601. MNXR105431_e
   H(+) [cytosol] + ADP [cytosol] + phosphate [cytosol] + Taurochenodeoxycholate [extracellular space] ⇌ ATP [cytosol] + Taurochenodeoxycholate [cytosol] + H2O [cytosol]

8602. MNXR104803_e
   (25R)-3alpha,7alpha,12alpha-trihydroxy-5beta-cholestan-26-oate [cytosol] ⇌ (25R)-3alpha,7alpha,12alpha-trihydroxy-5beta-cholestan-26-oate [extracellular space]

8603. MNXR106326_e
   H(+) [cytosol] + ADP [cytosol] + phosphate [cytosol] + (25R)-3alpha,7alpha,12alpha-trihydroxy-5beta-cholestan-26-oate [extracellular space] ⇌ ATP [cytosol] + (25R)-3alpha,7alpha,12alpha-trihydroxy-5beta-cholestan-26-oate [cytosol] + H2O [cytosol]

8604. MNXR104827_e
   H(+) [cytosol] + ADP [cytosol] + thiamine [cytosol] + phosphate [cytosol] ⇌ ATP [cytosol] + H2O [cytosol] + thiamine [extracellular space]

8605. MNXR138859_e
   H(+) [cytosol] + ADP [cytosol] + phosphate [cytosol] + thiamine [extracellular space] ⇌ ATP [cytosol] + thiamine [cytosol] + H2O [cytosol]

8606. MNXR138863_e
   H(+) [cytosol] + thiamine [cytosol] ⇌ H(+) [extracellular space] + thiamine [extracellular space]

8607. MNXR138864_e
   H(+) [cytosol] + thiamine [extracellular space] ⇌ thiamine [cytosol] + H(+) [extracellular space]

8608. MNXR151498_e
   thiamine [cytosol] ⇌ thiamine [extracellular space]

8609. MNXR104830_e
   H(+) [cytosol] + thymine [cytosol] ⇌ H(+) [extracellular space] + thymine [extracellular space]

8610. MNXR104853_e
   thymine [cytosol] ⇌ thymine [extracellular space]

8611. MNXR104854_e
   H(+) [cytosol] + thymine [extracellular space] ⇌ thymine [cytosol] + H(+) [extracellular space]

8612. MNXR104856_e
   L-thyroxine [cytosol] ⇌ L-thyroxine [extracellular space]

8613. MNXR104905_e
   (5Z,8Z,11Z,14Z,17Z)-eicosapentaenoate [cytosol] ⇌ (5Z,8Z,11Z,14Z,17Z)-eicosapentaenoate [extracellular space]

8614. MNXR157242_e
   H(+) [cytosol] + ADP [cytosol] + phosphate [cytosol] + (5Z,8Z,11Z,14Z,17Z)-eicosapentaenoate [extracellular space] ⇌ ATP [cytosol] + (5Z,8Z,11Z,14Z,17Z)-eicosapentaenoate [cytosol] + H2O [cytosol]

8615. MNXR104916_e
   H(+) [cytosol] + toluene [cytosol] ⇌ H(+) [extracellular space] + toluene [extracellular space]

8616. MNXR104917_e
   toluene [cytosol] ⇌ toluene [extracellular space]

8617. MNXR137002_e
   H(+) [cytosol] + ADP [cytosol] + toluene [cytosol] + phosphate [cytosol] ⇌ ATP [cytosol] + H2O [cytosol] + toluene [extracellular space]

8618. MNXR163025_e
   H(+) [cytosol] + toluene [extracellular space] ⇌ toluene [cytosol] + H(+) [extracellular space]

8619. MNXR104976_e
   tetracycline [cytosol] ⇌ tetracycline [extracellular space]

8620. MNXR163121_e
   H(+) [cytosol] + tetracycline [cytosol] ⇌ H(+) [extracellular space] + tetracycline [extracellular space]

8621. MNXR167045_e
   H(+) [cytosol] + tetracycline [extracellular space] ⇌ tetracycline [cytosol] + H(+) [extracellular space]

8622. MNXR175178_e
   H(+) [cytosol] + ADP [cytosol] + phosphate [cytosol] + tetracycline [extracellular space] ⇌ ATP [cytosol] + tetracycline [cytosol] + H2O [cytosol]

8623. MNXR178954_e
   Antibiotics [cytosol] + tetracycline [extracellular space] ⇌ tetracycline [cytosol] + Antibiotics [extracellular space]

8624. MNXR178816_e
   H(+) [cytosol] + Antibiotics [extracellular space] ⇌ Antibiotics [cytosol] + H(+) [extracellular space]

8625. MNXR105109_e
   H(+) [cytosol] + 4-hydroxybenzoate [cytosol] ⇌ H(+) [extracellular space] + 4-hydroxybenzoate [extracellular space]

8626. MNXR124001_e
   H(+) [cytosol] + 4-hydroxybenzoate [extracellular space] ⇌ 4-hydroxybenzoate [cytosol] + H(+) [extracellular space]

8627. MNXR95013_e
   4-hydroxybenzoate [cytosol] ⇌ 4-hydroxybenzoate [extracellular space]

8628. MNXR135383_e
   (2E)-geranyl diphosphate [cytosol] + 4-hydroxybenzoate [extracellular space] ⇌ diphosphate [cytosol] + 3-geranyl-4-hydroxybenzoate [extracellular space]

8629. MNXR105204_e
   H(+) [cytosol] + ADP [cytosol] + phosphate [cytosol] + (+)-alpha-tocopherol [extracellular space] ⇌ (+)-alpha-tocopherol [cytosol] + ATP [cytosol] + H2O [cytosol]

8630. MNXR96146_e
   (+)-alpha-tocopherol [cytosol] ⇌ (+)-alpha-tocopherol [extracellular space]

8631. MNXR105234_e
   7alpha-hydroxycholest-4-en-3-one [cytosol] ⇌ 7alpha-hydroxycholest-4-en-3-one [extracellular space]

8632. MNXR105427_e
   H(+) [cytosol] + ADP [cytosol] + phosphate [cytosol] + 7alpha-hydroxycholest-4-en-3-one [extracellular space] ⇌ ATP [cytosol] + 7alpha-hydroxycholest-4-en-3-one [cytosol] + H2O [cytosol]

8633. MNXR105235_e
   7alpha,12alpha-dihydroxycholest-4-en-3-one [cytosol] ⇌ 7alpha,12alpha-dihydroxycholest-4-en-3-one [extracellular space]

8634. MNXR105428_e
   H(+) [cytosol] + ADP [cytosol] + phosphate [cytosol] + 7alpha,12alpha-dihydroxycholest-4-en-3-one [extracellular space] ⇌ ATP [cytosol] + 7alpha,12alpha-dihydroxycholest-4-en-3-one [cytosol] + H2O [cytosol]

8635. MNXR105414_e
   H(+) [cytosol] + ADP [cytosol] + phosphate [cytosol] + chenodeoxycholate [extracellular space] ⇌ ATP [cytosol] + chenodeoxycholate [cytosol] + H2O [cytosol]

8636. MNXR105415_e
   chenodeoxycholate [cytosol] ⇌ chenodeoxycholate [extracellular space]

8637. MNXR105472_e
   H(+) [cytosol] + 2-oxobutanoate [extracellular space] ⇌ 2-oxobutanoate [cytosol] + H(+) [extracellular space]

8638. MNXR94813_e
   H(+) [cytosol] + 2-oxobutanoate [cytosol] ⇌ H(+) [extracellular space] + 2-oxobutanoate [extracellular space]

8639. MNXR94814_e
   2-oxobutanoate [cytosol] ⇌ 2-oxobutanoate [extracellular space]

8640. MNXR105496_e
   H(+) [cytosol] + ADP [cytosol] + phosphate [cytosol] + (8Z,11Z,14Z)-eicosatrienoate [extracellular space] ⇌ ATP [cytosol] + (8Z,11Z,14Z)-eicosatrienoate [cytosol] + H2O [cytosol]

8641. MNXR97504_e
   (8Z,11Z,14Z)-eicosatrienoate [cytosol] ⇌ (8Z,11Z,14Z)-eicosatrienoate [extracellular space]

8642. MNXR106235_e
   20-hydroxy-(5Z,8Z,11Z,14Z)-eicosatetraenoate [cytosol] ⇌ 20-hydroxy-(5Z,8Z,11Z,14Z)-eicosatetraenoate [extracellular space]

8643. MNXR163264_e
   H(+) [cytosol] + ADP [cytosol] + phosphate [cytosol] + 20-hydroxy-(5Z,8Z,11Z,14Z)-eicosatetraenoate [extracellular space] ⇌ ATP [cytosol] + 20-hydroxy-(5Z,8Z,11Z,14Z)-eicosatetraenoate [cytosol] + H2O [cytosol]

8644. MNXR106240_e
   prostaglandin B1 [cytosol] ⇌ prostaglandin B1 [extracellular space]

8645. MNXR106241_e
   prostaglandin B2 [cytosol] ⇌ prostaglandin B2 [extracellular space]

8646. MNXR106243_e
   prostaglandin C2 [cytosol] ⇌ prostaglandin C2 [extracellular space]

8647. MNXR106244_e
   Prostaglandin-d1 [cytosol] ⇌ Prostaglandin-d1 [extracellular space]

8648. MNXR106250_e
   Prostaglandin-f2beta [cytosol] ⇌ Prostaglandin-f2beta [extracellular space]

8649. MNXR106252_e
   prostaglandin H2 [cytosol] ⇌ prostaglandin H2 [extracellular space]

8650. MNXR106312_e
   propanoyl-CoA [cytosol] + H(+) [extracellular space] + ADP [extracellular space] + phosphate [extracellular space] ⇌ propanoyl-CoA [extracellular space] + ATP [extracellular space] + H2O [extracellular space]

8651. MNXR188688_e
   propanoyl-CoA [cytosol] ⇌ propanoyl-CoA [extracellular space]

8652. MNXR107320_e
   Amylose [cytosol] + Dextran [cytosol] ⇌ Amylose [extracellular space] + Dextran [extracellular space]

8653. MNXR107321_e
   Amylose [cytosol] + Dextran [extracellular space] ⇌ Dextran [cytosol] + Amylose [extracellular space]

8654. MNXR108477_e
   nucleobase [cytosol] + D-Ribosyl-base [cytosol] ⇌ nucleobase [extracellular space] + D-Ribosyl-base [extracellular space]

8655. MNXR108478_e
   nucleobase [cytosol] + D-Ribosyl-base [extracellular space] ⇌ D-Ribosyl-base [cytosol] + nucleobase [extracellular space]

8656. MNXR108705_e
   nucleobase [cytosol] + a 2'-deoxyribonucleoside [cytosol] ⇌ nucleobase [extracellular space] + a 2'-deoxyribonucleoside [extracellular space]

8657. MNXR108706_e
   nucleobase [cytosol] + a 2'-deoxyribonucleoside [extracellular space] ⇌ a 2'-deoxyribonucleoside [cytosol] + nucleobase [extracellular space]

8658. MNXR108880_e
   D-Aldose [cytosol] + alpha-D-Aldosyl beta-D-fructoside [cytosol] ⇌ D-Aldose [extracellular space] + alpha-D-Aldosyl beta-D-fructoside [extracellular space]

8659. MNXR108881_e
   D-Aldose [cytosol] + alpha-D-Aldosyl beta-D-fructoside [extracellular space] ⇌ alpha-D-Aldosyl beta-D-fructoside [cytosol] + D-Aldose [extracellular space]

8660. MNXR174811_e
   H(+) [cytosol] + ADP [cytosol] + alpha-D-Aldosyl beta-D-fructoside [cytosol] + phosphate [cytosol] ⇌ ATP [cytosol] + H2O [cytosol] + alpha-D-Aldosyl beta-D-fructoside [extracellular space]

8661. MNXR178722_e
   alpha-D-Aldosyl beta-D-fructoside [cytosol] ⇌ alpha-D-Aldosyl beta-D-fructoside [extracellular space]

8662. MNXR178846_e
   H(+) [cytosol] + alpha-D-Aldosyl beta-D-fructoside [cytosol] ⇌ H(+) [extracellular space] + alpha-D-Aldosyl beta-D-fructoside [extracellular space]

8663. MNXR110504_e
   Peptidyl-carrier protein [cytosol] + Pyrrole-2-carbonyl-[pcp] [cytosol] ⇌ Peptidyl-carrier protein [extracellular space] + Pyrrole-2-carbonyl-[pcp] [extracellular space]

8664. MNXR110505_e
   Peptidyl-carrier protein [cytosol] + Pyrrole-2-carbonyl-[pcp] [extracellular space] ⇌ Pyrrole-2-carbonyl-[pcp] [cytosol] + Peptidyl-carrier protein [extracellular space]

8665. MNXR114403_e
   Peptidyl-carrier protein [cytosol] + L-allo-Isoleucyl-[peptidyl-carrier protein] [cytosol] ⇌ Peptidyl-carrier protein [extracellular space] + L-allo-Isoleucyl-[peptidyl-carrier protein] [extracellular space]

8666. MNXR114404_e
   Peptidyl-carrier protein [cytosol] + L-allo-Isoleucyl-[peptidyl-carrier protein] [extracellular space] ⇌ L-allo-Isoleucyl-[peptidyl-carrier protein] [cytosol] + Peptidyl-carrier protein [extracellular space]

8667. MNXR111109_e
   [eIF5A-precursor]-lysine [cytosol] + N-(4-Aminobutylidene)-[eIF5A-precursor]-lysine [cytosol] ⇌ [eIF5A-precursor]-lysine [extracellular space] + N-(4-Aminobutylidene)-[eIF5A-precursor]-lysine [extracellular space]

8668. MNXR111110_e
   [eIF5A-precursor]-lysine [cytosol] + N-(4-Aminobutylidene)-[eIF5A-precursor]-lysine [extracellular space] ⇌ N-(4-Aminobutylidene)-[eIF5A-precursor]-lysine [cytosol] + [eIF5A-precursor]-lysine [extracellular space]

8669. MNXR112194_e
   oxalo group [cytosol] + Amino acid [cytosol] ⇌ oxalo group [extracellular space] + Amino acid [extracellular space]

8670. MNXR112195_e
   oxalo group [cytosol] + Amino acid [extracellular space] ⇌ Amino acid [cytosol] + oxalo group [extracellular space]

8671. MNXR115566_e
   H(+) [cytosol] + ADP [cytosol] + a reduced cytochrome cL [cytosol] + phosphate [cytosol] ⇌ ATP [cytosol] + H2O [cytosol] + a reduced cytochrome cL [extracellular space]

8672. MNXR123935_e
   H(+) [cytosol] + a reduced cytochrome cL [extracellular space] ⇌ a reduced cytochrome cL [cytosol] + H(+) [extracellular space]

8673. MNXR185402_e
   a reduced cytochrome cL [cytosol] ⇌ a reduced cytochrome cL [extracellular space]

8674. MNXR115567_e
   H(+) [cytosol] + ADP [cytosol] + phosphate [cytosol] + guanine [extracellular space] ⇌ ATP [cytosol] + guanine [cytosol] + H2O [cytosol]

8675. MNXR174985_e
   H(+) [cytosol] + ADP [cytosol] + guanine [cytosol] + phosphate [cytosol] ⇌ ATP [cytosol] + H2O [cytosol] + guanine [extracellular space]

8676. MNXR191958_e
   H(+) [cytosol] + guanine [cytosol] ⇌ H(+) [extracellular space] + guanine [extracellular space]

8677. MNXR191959_e
   guanine [cytosol] ⇌ guanine [extracellular space]

8678. MNXR115578_e
   H(+) [cytosol] + ADP [cytosol] + phosphate [cytosol] + a protein [extracellular space] ⇌ ATP [cytosol] + a protein [cytosol] + H2O [cytosol]

8679. MNXR123998_e
   a protein [cytosol] ⇌ a protein [extracellular space]

8680. MNXR115579_e
   H(+) [cytosol] + ADP [cytosol] + phosphate [cytosol] + Ag(+) [extracellular space] ⇌ ATP [cytosol] + Ag(+) [cytosol] + H2O [cytosol]

8681. MNXR142917_e
   Ag(+) [cytosol] ⇌ Ag(+) [extracellular space]

8682. MNXR166564_e
   H(+) [cytosol] + Ag(+) [cytosol] ⇌ H(+) [extracellular space] + Ag(+) [extracellular space]

8683. MNXR95620_e
   H(+) [cytosol] + Ag(+) [extracellular space] ⇌ Ag(+) [cytosol] + H(+) [extracellular space]

8684. MNXR124052_e
   ethidium [cytosol] ⇌ ethidium [extracellular space]

8685. MNXR185922_e
   H(+) [cytosol] + ethidium [extracellular space] ⇌ ethidium [cytosol] + H(+) [extracellular space]

8686. MNXR187148_e
   2 H(+) [cytosol] + ethidium [extracellular space] ⇌ ethidium [cytosol] + 2 H(+) [extracellular space]

8687. MNXR124056_e
   3',5'-cyclic AMP [cytosol] ⇌ 3',5'-cyclic AMP [extracellular space]

8688. MNXR179038_e
   H(+) [cytosol] + 3',5'-cyclic AMP [cytosol] ⇌ H(+) [extracellular space] + 3',5'-cyclic AMP [extracellular space]

8689. MNXR96448_e
   H(+) [cytosol] + ADP [cytosol] + phosphate [cytosol] + 3',5'-cyclic AMP [extracellular space] ⇌ 3',5'-cyclic AMP [cytosol] + ATP [cytosol] + H2O [cytosol]

8690. MNXR124057_e
   lactate [cytosol] ⇌ lactate [extracellular space]

8691. MNXR136491_e
   H(+) [cytosol] + lactate [cytosol] ⇌ H(+) [extracellular space] + lactate [extracellular space]

8692. MNXR126355_e
   H(+) [cytosol] + L-arabinose [extracellular space] ⇌ L-arabinose [cytosol] + H(+) [extracellular space]

8693. MNXR126356_e
   H(+) [cytosol] + L-arabinose [cytosol] ⇌ H(+) [extracellular space] + L-arabinose [extracellular space]

8694. MNXR126447_e
   H(+) [cytosol] + ADP [cytosol] + L-arabinose [cytosol] + phosphate [cytosol] ⇌ ATP [cytosol] + H2O [cytosol] + L-arabinose [extracellular space]

8695. MNXR135734_e
   L-arabinose [cytosol] ⇌ L-arabinose [extracellular space]

8696. MNXR131494_e
   methylamine [cytosol] ⇌ methylamine [extracellular space]

8697. MNXR134993_e
   H(+) [cytosol] + methylamine [cytosol] ⇌ H(+) [extracellular space] + methylamine [extracellular space]

8698. MNXR159695_e
   H(+) [cytosol] + methylamine [extracellular space] ⇌ methylamine [cytosol] + H(+) [extracellular space]

8699. MNXR132088_e
   H(+) [cytosol] + paraquat dichloride [cytosol] ⇌ H(+) [extracellular space] + paraquat dichloride [extracellular space]

8700. MNXR132089_e
   H(+) [cytosol] + paraquat dichloride [extracellular space] ⇌ paraquat dichloride [cytosol] + H(+) [extracellular space]

8701. MNXR134801_e
   H(+) [cytosol] + ADP [cytosol] + Heme [cytosol] + phosphate [cytosol] ⇌ ATP [cytosol] + H2O [cytosol] + Heme [extracellular space]

8702. MNXR135941_e
   H(+) [cytosol] + ADP [cytosol] + phosphate [cytosol] + Heme [extracellular space] ⇌ ATP [cytosol] + Heme [cytosol] + H2O [cytosol]

8703. MNXR135942_e
   Heme [cytosol] ⇌ Heme [extracellular space]

8704. MNXR179004_e
   H(+) [cytosol] + Heme [cytosol] ⇌ H(+) [extracellular space] + Heme [extracellular space]

8705. MNXR134962_e
   antimonous acid [cytosol] ⇌ antimonous acid [extracellular space]

8706. MNXR165345_e
   H(+) [cytosol] + antimonous acid [extracellular space] ⇌ antimonous acid [cytosol] + H(+) [extracellular space]

8707. MNXR193872_e
   H(+) [cytosol] + ADP [cytosol] + phosphate [cytosol] + antimonous acid [extracellular space] ⇌ ATP [cytosol] + antimonous acid [cytosol] + H2O [cytosol]

8708. MNXR134985_e
   H(+) [cytosol] + 1,1-kestotetraose [cytosol] ⇌ H(+) [extracellular space] + 1,1-kestotetraose [extracellular space]

8709. MNXR178385_e
   1,1-kestotetraose [cytosol] ⇌ 1,1-kestotetraose [extracellular space]

8710. MNXR178996_e
   H(+) [cytosol] + ADP [cytosol] + 1,1-kestotetraose [cytosol] + phosphate [cytosol] ⇌ ATP [cytosol] + H2O [cytosol] + 1,1-kestotetraose [extracellular space]

8711. MNXR179032_e
   H(+) [cytosol] + 1,1-kestotetraose [extracellular space] ⇌ 1,1-kestotetraose [cytosol] + H(+) [extracellular space]

8712. MNXR135006_e
   H(+) [cytosol] + 3',5'-cyclic GMP [cytosol] ⇌ H(+) [extracellular space] + 3',5'-cyclic GMP [extracellular space]

8713. MNXR94849_e
   3',5'-cyclic GMP [cytosol] ⇌ 3',5'-cyclic GMP [extracellular space]

8714. MNXR96659_e
   H(+) [cytosol] + ADP [cytosol] + phosphate [cytosol] + 3',5'-cyclic GMP [extracellular space] ⇌ ATP [cytosol] + 3',5'-cyclic GMP [cytosol] + H2O [cytosol]

8715. MNXR136115_e
   all-trans-octaprenyl diphosphate [cytosol] ⇌ all-trans-octaprenyl diphosphate [extracellular space]

8716. MNXR182517_e
   H(+) [cytosol] + ADP [cytosol] + phosphate [cytosol] + all-trans-octaprenyl diphosphate [extracellular space] ⇌ ATP [cytosol] + all-trans-octaprenyl diphosphate [cytosol] + H2O [cytosol]

8717. MNXR136339_e
   Pb2+ [cytosol] + H(+) [extracellular space] + ADP [extracellular space] + phosphate [extracellular space] ⇌ Pb2+ [extracellular space] + ATP [extracellular space] + H2O [extracellular space]

8718. MNXR165335_e
   H(+) [cytosol] + Pb2+ [extracellular space] ⇌ Pb2+ [cytosol] + H(+) [extracellular space]

8719. MNXR136617_e
   diacetyl [cytosol] ⇌ diacetyl [extracellular space]

8720. MNXR97075_e
   H(+) [cytosol] + diacetyl [extracellular space] ⇌ diacetyl [cytosol] + H(+) [extracellular space]

8721. MNXR137051_e
   H(+) [cytosol] + L-lanthionine [extracellular space] ⇌ L-lanthionine [cytosol] + H(+) [extracellular space]

8722. MNXR145412_e
   H(+) [cytosol] + ADP [cytosol] + L-lanthionine [cytosol] + phosphate [cytosol] ⇌ ATP [cytosol] + H2O [cytosol] + L-lanthionine [extracellular space]

8723. MNXR137103_e
   H(+) [cytosol] + trans-4-hydroxy-L-proline [cytosol] ⇌ H(+) [extracellular space] + trans-4-hydroxy-L-proline [extracellular space]

8724. MNXR154020_e
   H(+) [cytosol] + ADP [cytosol] + trans-4-hydroxy-L-proline [cytosol] + phosphate [cytosol] ⇌ ATP [cytosol] + H2O [cytosol] + trans-4-hydroxy-L-proline [extracellular space]

8725. MNXR95022_e
   trans-4-hydroxy-L-proline [cytosol] ⇌ trans-4-hydroxy-L-proline [extracellular space]

8726. MNXR137130_e
   H(+) [cytosol] + cysteamine [extracellular space] ⇌ cysteamine [cytosol] + H(+) [extracellular space]

8727. MNXR142946_e
   cysteamine [cytosol] ⇌ cysteamine [extracellular space]

8728. MNXR137133_e
   H(+) [cytosol] + L-alanylglycine [extracellular space] ⇌ L-alanylglycine [cytosol] + H(+) [extracellular space]

8729. MNXR142910_e
   L-alanylglycine [cytosol] ⇌ L-alanylglycine [extracellular space]

8730. MNXR97475_e
   H(+) [cytosol] + L-alanylglycine [cytosol] + ADP [cytosol] + phosphate [cytosol] ⇌ ATP [cytosol] + H2O [cytosol] + L-alanylglycine [extracellular space]

8731. MNXR137375_e
   (9Z)-octadecenoate [cytosol] ⇌ octadecanoyl-9-ene-acid [extracellular space]

8732. MNXR138848_e
   O-tetradecanoyl-(R)-carnitine [cytosol] ⇌ O-tetradecanoyl-(R)-carnitine [extracellular space]

8733. MNXR142837_e
   (12S)-hydroperoxy-(5Z,8Z,10E,14Z)-eicosatetraenoate [cytosol] ⇌ (12S)-hydroperoxy-(5Z,8Z,10E,14Z)-eicosatetraenoate [extracellular space]

8734. MNXR153765_e
   H(+) [cytosol] + ADP [cytosol] + phosphate [cytosol] + (12S)-hydroperoxy-(5Z,8Z,10E,14Z)-eicosatetraenoate [extracellular space] ⇌ (12S)-hydroperoxy-(5Z,8Z,10E,14Z)-eicosatetraenoate [cytosol] + ATP [cytosol] + H2O [cytosol]

8735. MNXR142841_e
   1-methylnicotinamide [cytosol] ⇌ 1-methylnicotinamide [extracellular space]

8736. MNXR94710_e
   H(+) [cytosol] + ADP [cytosol] + phosphate [cytosol] + 1-methylnicotinamide [extracellular space] ⇌ 1-methylnicotinamide [cytosol] + ATP [cytosol] + H2O [cytosol]

Subsystem: Transport